Brevundimonas-naejangsanensis (paromita98/RECONSTRUCTION-OF-GENOME-SCALE-METABOLIC-MODEL): glucose and glucose-1-phosphate degradation
Organism: Brevundimonas naejangsanensis
8 reactions and 1 gene.

1. ATP:D-glucose 6-phosphotransferase (rxn00216_c0), EC 2.7.1.1, 2.7.1.2
   D-Glucose + ATP → H+ + ADP + D-glucose-6-phosphate  (cytosol)
   Genes: NZ_CP032707_1_1500197_1499268
   KEGG R00299; MetaNetX MNXR100612

2. alpha-D-Glucose 1-phosphate 1,6-phosphomutase (rxn00704_c0), EC 5.4.2.2, 2.7.5.1
   Glucose-1-phosphate ⇌ D-glucose-6-phosphate  (cytosol)
   KEGG R08639; MetaNetX MNXR102548

3. D-Ribose 1,5-phosphomutase (rxn00778_c0), EC 5.4.2.2, 2.7.5.1
   Ribose 1-phosphate ⇌ ribose-5-phosphate  (cytosol)
   MetaNetX MNXR106810

4. ATP:beta-D-glucose 6-phosphotransferase (rxn01169_c0), EC 2.7.1.1, 2.7.1.2
   ATP + beta-D-Glucose → H+ + ADP + beta-D-Glucose 6-phosphate  (cytosol)
   Genes: NZ_CP032707_1_1500197_1499268
   KEGG R01600; MetaNetX MNXR107081

5. alpha-D-glucose 1,6-phosphomutase (rxn12204_c0), EC 5.4.2.2, 2.7.5.1
   Glucose-1-phosphate ⇌ beta-D-Glucose 6-phosphate  (cytosol)

6. alpha-D-Hexose 1-phosphate 1,6-phosphomutase (rxn02379_c0), EC 5.4.2.2, 2.7.5.1
   alpha-D-Hexose 1-phosphate ⇌ alpha-D-Hexose 6-phosphate  (cytosol)
   KEGG R03319; MetaNetX MNXR108091

7. D-Ribose 1,5-phosphomutase (rxn15115_c0), EC 5.4.2.2, 2.7.5.1
   Ribose 1-phosphate ⇌ alpha-D-Ribose 5-phosphate  (cytosol)

8. ATP:alpha-D-glucose 6-phosphotransferase (rxn15249_c0), EC 2.7.1.1, 2.7.1.2
   ATP + ALPHA-D-GLUCOSE → H+ + ADP + 6-O-phosphonato-alpha-D-glucopyranose  (cytosol)
   Genes: NZ_CP032707_1_1500197_1499268